Folate metabolism in Brevibacterium casei S18
Subsystem of AGORA 1.03 Brevibacterium casei S18, a genome-scale metabolic model of Brevibacterium casei S18. It holds 27 reactions and 22 genes.

1. 4-amino-4-deoxychorismate synthase (ADCS), EC 2.6.1.85
   chorismate + L-glutamine => 4-amino-4-deoxychorismate + L-glutamate(1-)  (cytosol)
   Genes: 1229781.4.peg.2038

2. 4-aminobenzoate synthase (ADCL), EC 4.1.3.38
   4-amino-4-deoxychorismate => 4-Aminobenzoate + H+ + pyruvate  (cytosol)
   Genes: 1229781.4.peg.2038

3. dihydropteroate synthase (DHPS)
   2-Amino-4-hydroxy-6-hydroxymethyl-7,8-dihydropteridine + 4-Aminobenzoate => Dihydropteroate + H2O  (cytosol)
   Genes: g.25726.CDS.3117

4. dihydrofolate synthase (DHFS), EC 6.3.2.12, 6.3.2.17
   ATP + Dihydropteroate + L-glutamate(1-) => ADP + 7,8-Dihydrofolate + H+ + phosphate  (cytosol)
   Genes: 1229781.4.peg.469

5. dihydrofolate reductase (DHFOR2)
   7,8-Dihydrofolate + NADP+ <=> Folate + NADPH  (cytosol)
   Genes: g.25726.CDS.2975 or g.25726.CDS.153 or g.25726.CDS.2302

6. Dihydrofolate Reductase (DHFR), EC 1.5.1.3
   7,8-Dihydrofolate + H+ + NADPH <=> NADP+ + 5,6,7,8-Tetrahydrofolate  (cytosol)
   Genes: 1229781.4.peg.267 or 1229781.4.peg.2706 or 1229781.4.peg.2737

7. Folylpolyglutamate Synthetase (FPGS)
   ATP + 4 L-glutamate(1-) + 5,6,7,8-Tetrahydrofolate => pentaglutamyl folate (THF) + ADP + 3 H2O + H+ + phosphate  (cytosol)
   Genes: 1229781.4.peg.469

8. TetrahydrofolateL-glutamate gamma-ligase (ADP-forming) (FPGS_tm), EC 6.3.2.17
   ATP + L-glutamate(1-) + 5,6,7,8-Tetrahydrofolate => ADP + H+ + phosphate + Tetrahydrofolyl-[Glu](2)  (cytosol)
   Genes: g.25726.CDS.70 and g.25726.CDS.70

9. Formate-Tetrahydrofolate Ligase (FTHFL)
   ATP + Formate + 5,6,7,8-Tetrahydrofolate => 10-Formyltetrahydrofolate + ADP + phosphate  (cytosol)
   Genes: g.25726.CDS.741

10. Folylpolyglutamate Synthetase (10Fthf) (FPGS7)
   10-Formyltetrahydrofolate + ATP + 4 L-glutamate(1-) => 10-formyltetrahydrofolate-[Glu](5) + ADP + 3 H2O + H+ + phosphate  (cytosol)
   Genes: g.25726.CDS.70 and g.25726.CDS.70

11. formyltetrahydrofolate deformylase (FTHFD), EC 3.5.1.10
   10-Formyltetrahydrofolate + H2O => Formate + H+ + 5,6,7,8-Tetrahydrofolate  (cytosol)
   Genes: g.25726.CDS.2741 or g.25726.CDS.2028

12. Glutamate formiminotransferase (EC 2.1.2.5) @ Glutamate formyltransferase (GLUFORT)
   5-Formiminotetrahydrofolate + L-glutamate(1-) <=> N-Formimidoyl-L-glutamate + H+ + 5,6,7,8-Tetrahydrofolate  (cytosol)
   Genes: g.25726.CDS.1420

13. Glycine Cleavage System (GLYCL), EC 1.4.4.2, 1.8.1.4, 2.1.2.10
   Glycine + NAD+ + 5,6,7,8-Tetrahydrofolate => CO2 + 5,10-Methylenetetrahydrofolate + NADH + Ammonium  (cytosol)
   Genes: g.25726.CDS.477

14. methylenetetrahydrofolate reductase NADPH2 (METFR)
   5-Methyltetrahydrofolate + NADP+ <=> 2 H+ + 5,10-Methylenetetrahydrofolate + NADPH  (cytosol)
   Genes: g.25726.CDS.2709 or g.25726.CDS.1631

15. Methylenetetrahydrofolate Dehydrogenase (NADP) (MTHFD), EC 1.5.1.5
   5,10-Methylenetetrahydrofolate + NADP+ <=> 5,10-Methenyltetrahydrofolate + NADPH  (cytosol)
   Genes: g.25726.CDS.2404 and g.25726.CDS.2404

16. aminomethyltransferase (FOMETR)
   5-formyltetrahydrofolate(2-) + H+ <=> H2O + 5,10-Methenyltetrahydrofolate  (cytosol)
   Genes: g.25726.CDS.477

17. Methenyltetrahydrofolate Cyclohydrolase (MTHFC), EC 1.5.1.15, 3.5.4.9
   H2O + 5,10-Methenyltetrahydrofolate <=> 10-Formyltetrahydrofolate + H+  (cytosol)
   Genes: g.25726.CDS.741 or (g.25726.CDS.2404 and g.25726.CDS.2404)

18. Methylenetetrahydrofolate Dehydrogenase (NAD) (MTHFD2), EC 1.5.1.15
   5,10-Methylenetetrahydrofolate + NAD+ <=> 5,10-Methenyltetrahydrofolate + NADH  (cytosol)

19. 5-Methyltetrahydrofolate:NAD+ Oxidoreductase / Ec:1.5.1.20 (r0792)
   5-Methyltetrahydrofolate + NAD+ <=> 2 H+ + 5,10-Methylenetetrahydrofolate + NADH  (cytosol)
   Genes: g.25726.CDS.2709 or g.25726.CDS.1631

20. dihydropteroate synthase (DHPS2), EC 2.5.1.15
   4-Aminobenzoate + 6-hydroxymethyl-dihydropterin pyrophosphate => Dihydropteroate + Diphosphate  (cytosol)
   Genes: 1229781.4.peg.3100

21. dihydropteroate synthase (FOLD3), EC 2.5.1.15
   2-Amino-4-hydroxy-6-hydroxymethyl-7,8-dihydropteridine diphosphate + 4-Aminobenzoate => Dihydropteroate + Diphosphate  (cytosol)
   Genes: g.25726.CDS.3117

22. alkaline phosphatase (Dihydroneopterin) (AKP1), EC 3.1.3.1
   7,8-dihydroneopterin 3-triphosphate(4-) + 3 H2O => Dihydroneopterin + 2 H+ + 3 phosphate  (cytosol)
   Genes: g.25726.CDS.2875

23. 5-Formethyltetrahydrofolate Cyclo-Ligase (FTHFCL), EC 6.3.3.2
   5-formyltetrahydrofolate(2-) + ATP => ADP + 5,10-Methenyltetrahydrofolate + phosphate  (cytosol)
   Genes: g.25726.CDS.964

24. GTP 7, 8-8, 9-Dihydrolase (r0120), EC 3.5.4.16
   GTP + H2O => Formamidopyrimidine nucleoside triphosphate  (cytosol)
   Genes: g.25726.CDS.3118

25. Formamidopyrimidine Nucleoside Triphosphate 7, 8-8, 9-Dihydrolase (r0775), EC 3.5.4.16
   Formamidopyrimidine nucleoside triphosphate + H2O => 2,5-Diaminopyrimidine nucleoside triphosphate + Formate + H+  (cytosol)
   Genes: g.25726.CDS.3118

26. GTP 7, 8-8, 9-Dihydrolase (r0777), EC 3.5.4.16
   2,5-Diaminopyrimidine nucleoside triphosphate => 2,5-Diamino-6-(5-triphosphoryl-3,4-trihydroxy-2-oxopentyl)- amino-4-oxopyrimidine  (cytosol)
   Genes: g.25726.CDS.3118

27. 2-Amino-4-Hydroxy-6- (Erythro-1, 2, 3-Trihydroxypropyl) Dihydropteridine Triphosphate 7, 8-8, 9-Dihydrolase (r0708), EC 3.5.4.16
   7,8-dihydroneopterin 3-triphosphate(4-) + H2O => 2,5-Diamino-6-(5-triphosphoryl-3,4-trihydroxy-2-oxopentyl)- amino-4-oxopyrimidine  (cytosol)
   Genes: g.25726.CDS.3118

Genes: 1229781.4.peg.2038, g.25726.CDS.2875, g.25726.CDS.2975, g.25726.CDS.153, g.25726.CDS.2302, 1229781.4.peg.267, 1229781.4.peg.2706, 1229781.4.peg.2737, 1229781.4.peg.469, g.25726.CDS.3117, 1229781.4.peg.3100, g.25726.CDS.477, g.25726.CDS.70, g.25726.CDS.964, g.25726.CDS.2741, g.25726.CDS.2028, g.25726.CDS.741, g.25726.CDS.1420, g.25726.CDS.2709, g.25726.CDS.1631, g.25726.CDS.2404, g.25726.CDS.3118